BiGGr 544404_4: Lipopolysaccharide Biosynthesis / Recycling
Organism: Escherichia coli O157:H7 str. TW14359 (genome 544404.4)
22 reactions and 23 genes.
The model file names no subsystems; reactions are grouped by the subsystem or pathway that their identifiers have in BiGG, VMH, KEGG or MetaCyc, so a group may be only a fragment of its pathway.

1. Tetraacyldisaccharide 4'kinase, EC 2.7.1.130
   ATP(4-) + 2,3,2',3'-tetrakis(3-hydroxytetradecanoyl)-alpha-D-glucosaminyl-1,6-beta-D-glucosamine 1-phosphate(2-) -> ADP(3-) + hydron + lipid IVA(4-)  (cytosol)
   Genes: HGFPPMCE_01009
   Rhea 20700

2. D-glycero-D-manno-hepose 1-phosphate adenyltransferase, EC 2.7.7.70
   ATP(4-) + D-glycero-beta-D-manno-heptose 1-phosphate(2-) + hydron -> ADP-D-glycero-beta-D-manno-heptose(2-) + diphosphate(3-)  (cytosol)
   Genes: HGFPPMCE_04029
   Rhea 27465

3. ADP-D-glycero-D-manno-heptose epimerase, EC 5.1.3.20
   ADP-D-glycero-beta-D-manno-heptose(2-) -> ADP-L-glycero-beta-D-manno-heptose(2-)  (cytosol)
   Genes: HGFPPMCE_04616
   Rhea 17577

4. heptosyltransferase I (LPS core synthesis), EC 2.4
   ADP-L-glycero-beta-D-manno-heptose(2-) + (Kdo)2-lipid A(6-) (E. coli) -> ADP(3-) + hydron + heptosyl-(KDO)2-lipid A(6-)  (cytosol)
   Genes: HGFPPMCE_04618
   Rhea 28402

5. 3-deoxy-D-manno-octulosonic acid transferase, EC 2.4.99.12
   CMP-3-deoxy-beta-D-manno-octulosonate(2-) + lipid IVA(4-) -> cytidine 5'-monophosphate(2-) + hydron + (KDO)-lipid IVA(5-)  (cytosol)
   Genes: HGFPPMCE_04627
   Rhea 28066

6. 3-deoxy-D-manno-octulosonic acid transferase, EC 2.4.99.13
   CMP-3-deoxy-beta-D-manno-octulosonate(2-) + (KDO)-lipid IVA(5-) -> cytidine 5'-monophosphate(2-) + hydron + (KDO)2-lipid IVA(6-)  (cytosol)
   Genes: HGFPPMCE_04627
   Rhea 28062

7. sedoheptulose 7-phosphate isomerase, EC 5.3.1.28
   sedoheptulose 7-phosphate(2-) -> D-glycero-D-manno-heptose 7-phosphate(2-)  (cytosol)
   Genes: HGFPPMCE_00251

8. D-glycero-D-manno-heptose 7-phosphate kinase
   ATP(4-) + D-glycero-D-manno-heptose 7-phosphate(2-) -> ADP(3-) + D-glycero-beta-D-manno-heptose 1,7-bisphosphate(4-) + hydron  (cytosol)
   Genes: HGFPPMCE_04029

9. D-glycero-D-manno-heptose 1,7-bisphosphate phosphatase
   D-glycero-beta-D-manno-heptose 1,7-bisphosphate(4-) + H2O -> D-glycero-beta-D-manno-heptose 1-phosphate(2-) + phosphate  (cytosol)
   Genes: HGFPPMCE_00199
   Rhea 28518

10. 3-deoxy -D-manno-octulosonic -acid 8-phosphate synthase, EC 2.5.1.55
   aldehydo-D-arabinose 5-phosphate(2-) + H2O + phosphonatoenolpyruvate -> 3-deoxy-alpha-D-manno-2-octulosonate-8-phosphate(3-) + phosphate  (cytosol)
   Genes: HGFPPMCE_01581
   Rhea 14053

11. 3-deoxy-manno-octulosonate-8-phosphatase, EC 3.1.3.45
   H2O + 3-deoxy-alpha-D-manno-2-octulosonate-8-phosphate(3-) -> 3-deoxy-alpha-D-manno-oct-2-ulosonate + phosphate  (cytosol)
   Genes: HGFPPMCE_04174
   Rhea 11500

12. 3-deoxy-manno-octulosonate cytidylyltransferase, EC 2.7.7.38
   CTP(4-) + 3-deoxy-alpha-D-manno-oct-2-ulosonate -> CMP-3-deoxy-beta-D-manno-octulosonate(2-) + diphosphate(3-)  (cytosol)
   Genes: HGFPPMCE_01012
   Rhea 23448

13. UDP-3-O-acetylglucosamine deacetylase, EC 3.5.1.108
   H2O + UDP-3-O-[(3R)-3-hydroxytetradecanoyl]-N-acetylglucosamine(2-) -> acetate + UDP-3-O-[(3R)-3-hydroxytetradecanoyl]-alpha-D-glucosamine(1-)  (cytosol)
   Genes: HGFPPMCE_00097
   Rhea 25209

14. lipid A transport via ABC system (periplasm)
   ATP(4-) [cytosol] + H2O [cytosol] + (Kdo)2-lipid A(6-) (E. coli) [cytosol] -> ADP(3-) [cytosol] + hydron [cytosol] + (Kdo)2-lipid A(6-) (E. coli) [periplasm] + phosphate [cytosol]
   Genes: HGFPPMCE_01008

15. lipid A transport via ABC system (periplasm to extracellular)
   ATP(4-) [cytosol] + H2O [cytosol] + (Kdo)2-lipid A(6-) (E. coli) [periplasm] -> ADP(3-) [cytosol] + hydron [cytosol] + (Kdo)2-lipid A(6-) (E. coli) [extracellular space] + phosphate [cytosol]
   Genes: HGFPPMCE_05353 and HGFPPMCE_05352 and HGFPPMCE_04175 and HGFPPMCE_04177 and HGFPPMCE_04176 and HGFPPMCE_00057 and HGFPPMCE_00681

16. enterobacterial common antigen transferase (flippase, cytoplasm to periplasm)
   alpha-D-FucNAc4-(1->4)-beta-D-ManNAcA-(1->4)-D-GlcNAc-undecaprenyl diphosphate(3-) [cytosol] -> alpha-D-FucNAc4-(1->4)-beta-D-ManNAcA-(1->4)-D-GlcNAc-undecaprenyl diphosphate(3-) [periplasm]
   Genes: HGFPPMCE_04840

17. UDP-glucuronate C-4'' decarboxylase, EC 1.1.1.305
   NAD(1-) + UDP-alpha-D-glucuronate(3-) -> CO2 + NADH(2-) + UDP-beta-L-threo-pentopyranos-4-ulose(2-)  (cytosol)
   Genes: HGFPPMCE_03127
   Rhea 24702

18. UDP-4''-ketopentose:UDP-4-amino-4-deoxy-L-arabinose aminotransferase, EC 2.6.1.87
   L-glutamate(1-) + UDP-beta-L-threo-pentopyranos-4-ulose(2-) <-> 2-oxoglutarate(2-) + UDP-4-amino-4-deoxy-beta-L-arabinopyranose(1-)  (cytosol)
   Genes: HGFPPMCE_02784
   Rhea 24710

19. UDP-L-Ara4N formyltransferase, EC 2.1.2.13
   (6R)-10-formyltetrahydrofolate(2-) + UDP-4-amino-4-deoxy-beta-L-arabinopyranose(1-) -> hydron + (6S)-5,6,7,8-tetrahydrofolate(2-) + UDP-4-deoxy-4-formamido-beta-L-arabinopyranose(2-)  (cytosol)
   Genes: HGFPPMCE_03127
   Rhea 24706

20. undecaprenyl phosphate transport (cytoplasm to periplasm)
   ditrans,polycis-undecaprenyl phosphate(2-) [periplasm] -> ditrans,polycis-undecaprenyl phosphate(2-) [cytosol]

21. KDO(2)-lipid IV A transport via ABC system (periplasm to extracellular)
   ATP(4-) [cytosol] + H2O [cytosol] + (KDO)2-lipid IVA(6-) [periplasm] -> ADP(3-) [cytosol] + hydron [cytosol] + (KDO)2-lipid IVA(6-) [extracellular space] + phosphate [cytosol]
   Genes: HGFPPMCE_05353 and HGFPPMCE_05352 and HGFPPMCE_04175 and HGFPPMCE_04177 and HGFPPMCE_04176 and HGFPPMCE_00057 and HGFPPMCE_00681

22. 3-hydroxybenzoyl-CoA thioesterase
   3-hydroxybenzoyl-CoA(4-) + H2O -> 3-hydroxybenzoic acid + coenzyme A(4-)  (cytosol)
   Genes: HGFPPMCE_00637

Genes: HGFPPMCE_04627, HGFPPMCE_01009, HGFPPMCE_01012, HGFPPMCE_00199, HGFPPMCE_00251, HGFPPMCE_04616, HGFPPMCE_04029, HGFPPMCE_01581, HGFPPMCE_04174, HGFPPMCE_00097, HGFPPMCE_01008, HGFPPMCE_04840, HGFPPMCE_03127, HGFPPMCE_02784, HGFPPMCE_04618, HGFPPMCE_05353, HGFPPMCE_05352, HGFPPMCE_04175, HGFPPMCE_04177, HGFPPMCE_04176, HGFPPMCE_00057, HGFPPMCE_00681, HGFPPMCE_00637